Pathway: Selenocompound metabolism - Helicobacter pylori Rif2
KEGG pathway hei00450
Organism: Helicobacter pylori Rif2 (Prokaryotes > Bacteria > Campylobacterota > Helicobacter)
Genes are placed on KEGG's reference pathway by orthology. The organism may not use every step.
Only part of this genome's gene assignments is listed here.
Class: Metabolism > Metabolism of other amino acids

[Reactions]
L-Seryl-tRNA(Sec) + Selenophosphoric acid => L-Selenocysteinyl-tRNA(Sec). L-Seryl-tRNA(Sec) + Selenophosphoric acid <=> L-Selenocysteinyl-tRNA(Sec) + Orthophosphate (R08219, EC 2.9.1.1). Catalysed by L-seryl-tRNA(Ser) seleniumtransferase: C730_07845.
L-Selenocystathionine => Selenohomocysteine. L-Selenocystathionine + H2O <=> Selenohomocysteine + Ammonia + Pyruvate (R04941, EC 4.4.1.13). Catalysed by cysteine-S-conjugate beta-lyase: C730_00520.
L-Selenomethionine => Selenomethionyl-tRNA(Met). ATP + L-Selenomethionine + tRNA(Met) <=> AMP + Diphosphate + Selenomethionyl-tRNA(Met) (R04773, EC 6.1.1.10). Catalysed by methionyl-tRNA synthetase: C730_02125.
Selenite => Hydrogen selenide. Hydrogen selenide + 3 NADP+ + 3 H2O <=> Selenite + 3 NADPH + 5 H+ (R03596, EC 1.8.1.9). Catalysed by thioredoxin reductase (NADPH): C730_04235, C730_06010.
Methylselenic acid => Methaneselenol. 2 NADPH + 2 H+ + Methylselenic acid <=> 2 NADP+ + 2 H2O + Methaneselenol (R09372, EC 1.8.1.9). Catalysed by thioredoxin reductase (NADPH): C730_04235, C730_06010.
